Cardiolipin Biosynthesis CL(18:2(9Z,12Z)/18:2(9Z,12Z)/18:3(9Z,12Z,15Z)/20:4(5Z,8Z,11Z,14Z)) (SMP0099726, PW100749)

Organism: Drosophila melanogaster
Category: Metabolite Pathway / Metabolic

Description:
Cardiolipin (CL) is an important component of the inner mitochondrial membrane where it constitutes about 20% of the total lipid composition. It is essential for the optimal function of numerous enzymes that are involved in mitochondrial energy metabolism (Wikipedia). Cardiolipin biosynthesis occurs mainly in the mitochondria, but there also exists an alternative synthesis route for CDP-diacylglycerol that takes place in the endoplasmic reticulum. This second route may supplement this pathway. All membrane-localized enzymes are coloured dark green in the image. First, dihydroxyacetone phosphate (or glycerone phosphate) from glycolysis is used by the cytosolic enzyme glycerol-3-phosphate dehydrogenase [NAD(+)] to synthesize sn-glycerol 3-phosphate. Second, the mitochondrial outer membrane enzyme glycerol-3-phosphate acyltransferase esterifies an acyl-group to the sn-1 position of sn-glycerol 3-phosphate to form 1-acyl-sn-glycerol 3-phosphate (lysophosphatidic acid or LPA). Third, the enzyme 1-acyl-sn-glycerol-3-phosphate acyltransferase converts LPA into phosphatidic acid (PA or 1,2-diacyl-sn-glycerol 3-phosphate) by esterifying an acyl-group to the sn-2 position of the glycerol backbone. PA is then transferred to the inner mitochondrial membrane to continue cardiolipin synthesis. Fourth, magnesium-dependent phosphatidate cytidylyltransferase catalyzes the conversion of PA into CDP-diacylglycerol. Fifth, CDP-diacylglycerol--glycerol-3-phosphate 3-phosphatidyltransferase synthesizes phosphatidylglycerophosphate (PGP). Sixth, phosphatidylglycerophosphatase and protein-tyrosine phosphatase dephosphorylates PGP to form phosphatidylglycerol (PG). Last, cardiolipin synthase catalyzes the synthesis of cardiolipin by transferring a phosphatidyl group from a second CDP-diacylglycerol to PG. It requires a divalent metal cation cofactor.

Reactions:
1. NADH + Dihydroxyacetone phosphate + Hydrogen Ion => NAD + Glycerol 3-phosphate; catalyst: Glycerol-3-phosphate dehydrogenase [NAD(+)], cytoplasmic (Gpdh)
2. Linoleoyl-CoA + Glycerol 3-phosphate => Coenzyme A + LPA(18:2(9Z,12Z)/0:0); catalyst: BcDNA.GH07066 (mino)
3. Linoleoyl-CoA + LPA(18:2(9Z,12Z)/0:0) => Coenzyme A + PA(18:2(9Z,12Z)/18:2(9Z,12Z)); catalyst: 1-acyl-sn-glycerol-3-phosphate acyltransferase (Agpat1)
4. Transport: PA(18:2(9Z,12Z)/18:2(9Z,12Z)) [Mitochondrial Outer Membrane] => PA(18:2(9Z,12Z)/18:2(9Z,12Z)) [Mitochondrial Inner Membrane]
5. Cytidine triphosphate + PA(18:2(9Z,12Z)/18:2(9Z,12Z)) => CDP-DG(18:2(9Z,12Z)/18:2(9Z,12Z)) + Pyrophosphate; catalyst: Phosphatidate cytidylyltransferase (CdsA-RA); EC 2.7.7.41
6. CDP-DG(18:2(9Z,12Z)/18:2(9Z,12Z)) + Glycerol 3-phosphate => Cytidine monophosphate + PGP(18:2(9Z,12Z)/18:2(9Z,12Z)); catalyst: CDP-diacylglycerol--glycerol-3-phosphate 3-phosphatidyltransferase (PL D); EC 2.7.8.5
7. Water + PGP(18:2(9Z,12Z)/18:2(9Z,12Z)) => Phosphate + PG(18:2(9Z,12Z)/18:2(9Z,12Z)); catalyst: Phosphatidylglycerophosphatase and protein-tyrosine phosphatase 1 (PTPMT1)
8. CDP-DG(18:3(9Z,12Z,15Z)/20:4(5Z,8Z,11Z,14Z)) + PG(18:2(9Z,12Z)/18:2(9Z,12Z)) => Cytidine monophosphate + CL(18:2(9Z,12Z)/18:2(9Z,12Z)/18:3(9Z,12Z,15Z)/20:4(5Z,8Z,11Z,14Z)); catalyst: Probable cardiolipin synthase (CMP-forming) (CLS)

Linked pathways:
Glycolysis via Dihydroxyacetone phosphate

Proteins:
Phosphatidate cytidylyltransferase (CdsA-RA, B6IDT4); BcDNA.GH07066 (mino, Q9Y137); 1-acyl-sn-glycerol-3-phosphate acyltransferase (Agpat1, Q9VYJ4); Glycerol-3-phosphate dehydrogenase [NAD(+)], cytoplasmic (Gpdh, Q9VML0); CDP-diacylglycerol--glycerol-3-phosphate 3-phosphatidyltransferase (PL D, Q9VE36); Phosphatidylglycerophosphatase and protein-tyrosine phosphatase 1 (PTPMT1, Q9VCI6); Probable cardiolipin synthase (CMP-forming) (CLS, Q9VBN4)

Metabolites:
CDP-DG(18:2(9Z,12Z)/18:2(9Z,12Z)); CDP-DG(18:3(9Z,12Z,15Z)/20:4(5Z,8Z,11Z,14Z)); CL(18:2(9Z,12Z)/18:2(9Z,12Z)/18:3(9Z,12Z,15Z)/20:4(5Z,8Z,11Z,14Z)); Coenzyme A; Cytidine monophosphate; Cytidine triphosphate; Dihydroxyacetone phosphate; Glycerol 3-phosphate; Hydrogen Ion; LPA(18:2(9Z,12Z)/0:0); Linoleoyl-CoA; NAD; NADH; PA(18:2(9Z,12Z)/18:2(9Z,12Z)); PG(18:2(9Z,12Z)/18:2(9Z,12Z)); PGP(18:2(9Z,12Z)/18:2(9Z,12Z)); Phosphate; Pyrophosphate; Water

References:
PMID 21676256, PMID 22409430, PMID 21985965, PMID 10731132, PMID 12537568, PMID 12537572